A KEGG organism pathway
Organism: Mycobacteroides abscessus ATCC 19977 (Prokaryotes > Bacteria > Actinomycetota > Mycobacteroides)
Genes are placed on KEGG's reference pathway by orthology. The organism may not use every step.

Genes:
- MAB_0025: Peptidyl-prolyl cis-trans isomerase [K03767; EC 5.2.1.8]

This pathway is Viral life cycle - HIV-1 - Mycobacteroides abscessus ATCC 19977.
KEGG pathway mab03250
Class: Genetic Information Processing > Information processing in viruses
